A KEGG organism pathway
Organism: Pectobacterium parmentieri WPP163 (Prokaryotes > Bacteria > Enterobacteria > Pectobacterium)
Genes are placed on KEGG's reference pathway by orthology. The organism may not use every step.

## Interactions and regulation (reference wiring, genes placed by orthology)
  Key: -> activation, -| inhibition, => induced expression, =| repressed expression, --- binding, -+- dissociation, ..> indirect effect, -/- lost interaction, ... state change.
  Orthophosphate is linked to Pecwa_3301 [phoR] (relation type not given)
  Pecwa_3301 [phoR] -> Pecwa_3302 [phoB] (phosphorylation)
  Pecwa_3302 [phoB] => Pecwa_4114 [ALP]
  Nitrate/Nitrite is linked to Pecwa_2567 [narX] and Pecwa_2712 [narQ] (relation type not given)
  Pecwa_2567 [narX] -> Pecwa_2568 [narL] (phosphorylation)
  Pecwa_2568 [narL] =| Pecwa_3936 [frdA]; Pecwa_3937 [frdB]
  Pecwa_2568 [narL] => Pecwa_2564 [narG]; Pecwa_2563 [narH]; Pecwa_2562 [narJ]; Pecwa_2561 [narI]; Pecwa_3045 [fdnG]; Pecwa_3046 [fdnH]; Pecwa_3047 [fdnI]
  Pecwa_2712 [narQ] -> Pecwa_2711 [narP]; Pecwa_2568 [narL] (phosphorylation)
  Pecwa_2711 [narP] => Pecwa_3045 [fdnG]; Pecwa_3046 [fdnH]; Pecwa_3047 [fdnI]
  Magnesium cation is linked to Pecwa_2150 [phoQ] (relation type not given)
  Pecwa_2150 [phoQ] -> Pecwa_2151 [phoP] (phosphorylation)
  Pecwa_2151 [phoP] => Pecwa_4489 [pagC]
  Polymyxin B is linked to Pecwa_2150 [phoQ] (relation type not given)
  Potassium cation is linked to Pecwa_4074 [envZ] (relation type not given)
  Pecwa_4074 [envZ] -> Pecwa_4075 [ompR] (phosphorylation)
  Pecwa_4075 [ompR] => Pecwa_2056 [ompF]
  Pecwa_2581 [rstB] -> Pecwa_2580 [rstA] (phosphorylation)
  Pecwa_0127 [cpxA] -> Pecwa_0128 [cpxR] (phosphorylation)
  Pecwa_0128 [cpxR] => Pecwa_1181 [degP]; Pecwa_0742 [mzrA]
  Pecwa_0742 [mzrA] -> Pecwa_4074 [envZ]
  Fe3+ is linked to Pecwa_4017 [basS] (relation type not given)
  Pecwa_4017 [basS] -> Pecwa_4016 [basR] (phosphorylation)
  Pecwa_4016 [basR] => Pecwa_1350 [arnB]
  Pecwa_1308 [baeS] -> Pecwa_1307 [baeR] (phosphorylation)
  Pecwa_1307 [baeR] => Pecwa_1309 [mdtD]; Pecwa_4116 [acrD]
  Pecwa_1307 [baeR] =| Pecwa_1312 [mdtA]; Pecwa_1311 [mdtB]; Pecwa_1310 [mdtC]
  L-Noradrenaline/L-Adrenaline -> Pecwa_4531 [qseC]
  Pecwa_4531 [qseC] -> Pecwa_4530 [qseB] (phosphorylation)
  Pecwa_4530 [qseB] => Pecwa_1896 [fliC]; Pecwa_1898 [fliA]; Pecwa_1853 [motA]; Pecwa_1851 [flhD]; Pecwa_1852 [flhC]
  Ubiquinone/Menaquinone/2-Demethylmenaquinone -| Pecwa_0307 [arcB]
  Pecwa_0307 [arcB] -> Pecwa_3865 [arcA] (phosphorylation)
  L-Noradrenaline/L-Adrenaline is linked to Pecwa_4531 [qseC] (relation type not given)
  Citrate is linked to Pecwa_2021 [dpiB] (relation type not given)
  Pecwa_2021 [dpiB] -> Pecwa_2020 [dpiA] (phosphorylation)
  Pecwa_2020 [dpiA] => Pecwa_2025 [citC]; Pecwa_2026 [citD]; Pecwa_2027 [citE]/Pecwa_4080 [citE]; Pecwa_2028 [citF]; Pecwa_2029 [citX]; Pecwa_2030 [citG]
  Fumarate is linked to Pecwa_0044 [dcuS] (relation type not given)
  Pecwa_0044 [dcuS] -> Pecwa_0045 [dcuR] (phosphorylation)
  Pecwa_0045 [dcuR] => Pecwa_1813 [dcuB]
  Pyruvate -> Pecwa_4137 [btsS]
  Pecwa_4137 [btsS] -> Pecwa_1130 [btsR] (phosphorylation)
  Pecwa_1130 [btsR] => Pecwa_3226 [btsT]
  Pyruvate -> Pecwa_2170 [pyrS]
  Pecwa_2170 [pyrS] -> Pecwa_2171 [pyrR] (phosphorylation)
  Pecwa_2171 [pyrR] => Pecwa_2172 [oxlT]

## Genes
  Pecwa_3301: PAS/PAC sensor signal transduction histidine kinase [K07636; EC 2.7.13.3]
  Pecwa_3302: two component transcriptional regulator PhoB, winged helix family [K07657]
  Pecwa_4114: Alkaline phosphatase [K01077; EC 3.1.3.1]
  Pecwa_3300: phosphate binding protein [K02040]
  Pecwa_4584: phosphate ABC transporter, periplasmic phosphate-binding protein [K02040]
  Pecwa_2150: integral membrane sensor signal transduction histidine kinase [K07637; EC 2.7.13.3]
  Pecwa_2151: two component transcriptional regulator, winged helix family [K07660]
  Pecwa_4489: virulence-related outer membrane protein [K07804]
  Pecwa_4074: integral membrane sensor signal transduction histidine kinase [K07638; EC 2.7.13.3]
  Pecwa_4075: two component transcriptional regulator, winged helix family [K07659]
  Pecwa_2056: porin Gram-negative type [K09476]
  Pecwa_0127: integral membrane sensor signal transduction histidine kinase [K07640; EC 2.7.13.3]
  Pecwa_0128: two component transcriptional regulator, winged helix family [K07662]
  Pecwa_0742: conserved hypothetical protein [K25864]
  Pecwa_2581: integral membrane sensor signal transduction histidine kinase [K07639; EC 2.7.13.3]
  Pecwa_2580: two component transcriptional regulator, winged helix family [K07661]
  Pecwa_1181: protease Do [K04771; EC 3.4.21.107]
  Pecwa_1308: integral membrane sensor signal transduction histidine kinase [K07642; EC 2.7.13.3]
  Pecwa_1307: two component transcriptional regulator, winged helix family [K07664]
  Pecwa_1312: efflux transporter, RND family, MFP subunit [K07799]
  Pecwa_1311: acriflavin resistance protein [K07788]
  Pecwa_1310: acriflavin resistance protein [K07789]
  Pecwa_1309: major facilitator superfamily MFS_1 [K18326]
  Pecwa_4116: transporter, hydrophobe/amphiphile efflux-1 (HAE1) family [K18324]
  Pecwa_4017: integral membrane sensor signal transduction histidine kinase [K07643; EC 2.7.13.3]
  Pecwa_4016: two component transcriptional regulator, winged helix family [K07771]
  Pecwa_1350: DegT/DnrJ/EryC1/StrS aminotransferase [K07806; EC 2.6.1.87]
  Pecwa_3073: outer membrane efflux protein [K07796]
  Pecwa_3072: conserved hypothetical protein [K07810]
  Pecwa_3074: efflux transporter, RND family, MFP subunit [K07798]
  Pecwa_3075: heavy metal efflux pump, CzcA family [K07787]
  Pecwa_4531: integral membrane sensor signal transduction histidine kinase [K07645; EC 2.7.13.3]
  Pecwa_4530: two component transcriptional regulator, winged helix family [K07666]
  Pecwa_1851: flagellar transcriptional activator [K02403]
  Pecwa_1852: flagellar transcriptional activator FlhC [K02402]
  Pecwa_1896: flagellin domain protein [K02406]
  Pecwa_1898: RNA polymerase, sigma 28 subunit, FliA/WhiG [K02405]
  Pecwa_1853: flagellar motor protein MotA [K02556]
  Pecwa_3117: two component transcriptional regulator, winged helix family [K07667]
  Pecwa_0307: multi-sensor hybrid histidine kinase [K07648; EC 2.7.13.3]
  Pecwa_3865: two component transcriptional regulator, winged helix family [K07773]
  Pecwa_0001: chromosomal replication initiator protein DnaA [K02313]
  Pecwa_1365: AMP-dependent synthetase and ligase [K03367; EC 6.1.1.13]
  Pecwa_1364: membrane bound O-acyl transferase MBOAT family protein [K03739]
  Pecwa_1366: acyl carrier protein [K14188; EC 6.1.1.13]
  Pecwa_1362: poly(glycerophosphate chain) D-alanine transfer protein [K03740]
  Pecwa_1839: TonB-dependent siderophore receptor [K19611]
  Pecwa_3743: TonB-dependent siderophore receptor [K19611]
  Pecwa_2021: signal transduction histidine kinase regulating citrate/malate metabolism [K07700; EC 2.7.13.3]
  Pecwa_2020: response regulator receiver and unknown domain protein [K07702]
  Pecwa_2025: citrate lyase ligase [K01910; EC 6.2.1.22]
  Pecwa_2026: citrate lyase acyl carrier protein [K01646]
  Pecwa_2027: citrate lyase, beta subunit [K01644; EC 4.1.3.34]
  Pecwa_4080: Citrate lyase beta subunit-like protein [K01644; EC 4.1.3.34]
  Pecwa_2028: citrate lyase, alpha subunit [K01643; EC 2.8.3.10]
  Pecwa_2029: holo-ACP synthase CitX [K05964; EC 2.7.7.61]
  Pecwa_2030: triphosphoribosyl-dephospho-CoA synthase CitG [K05966; EC 2.4.2.52]
  Pecwa_0044: signal transduction histidine kinase regulating citrate/malate metabolism [K07701; EC 2.7.13.3]
  Pecwa_0045: response regulator receiver and unknown domain protein [K07703]
  Pecwa_1813: anaerobic c4-dicarboxylate antiporter, Dcu family [K07792]
  Pecwa_2971: Malate dehydrogenase (oxaloacetate-decarboxylating) [K00027; EC 1.1.1.38]
  Pecwa_0048: Citrate carrier protein [K11616]
  Pecwa_1297: Citrate carrier protein [K11616]
  Pecwa_4137: signal transduction histidine kinase, LytS [K27882; EC 2.7.13.3]
  Pecwa_1130: two component transcriptional regulator, LytTR family [K27883]
  Pecwa_3226: carbon starvation protein CstA [K23676]
  Pecwa_2170: signal transduction histidine kinase, LytS [K27884; EC 2.7.13.3]
  Pecwa_2171: two component transcriptional regulator, LytTR family [K27885]
  Pecwa_2172: major facilitator superfamily MFS_1 [K08177]
  Pecwa_2567: integral membrane sensor signal transduction histidine kinase [K07673; EC 2.7.13.3]
  Pecwa_2568: two component transcriptional regulator, LuxR family [K07684]
  Pecwa_2712: integral membrane sensor signal transduction histidine kinase [K07674; EC 2.7.13.3]
  Pecwa_2711: two component transcriptional regulator, LuxR family [K07685]
  Pecwa_2564: nitrate reductase, alpha subunit [K00370; EC 1.7.5.1, 1.7.99.-]
  Pecwa_2563: nitrate reductase, beta subunit [K00371; EC 1.7.5.1, 1.7.99.-]
  Pecwa_2561: respiratory nitrate reductase, gamma subunit [K00374; EC 1.7.5.1, 1.7.99.-]
  Pecwa_2562: nitrate reductase molybdenum cofactor assembly chaperone [K00373]
  Pecwa_3045: formate dehydrogenase, alpha subunit [K08348; EC 1.17.5.3]
  Pecwa_3046: formate dehydrogenase, beta subunit [K08349]
  Pecwa_3047: formate dehydrogenase, gamma subunit [K08350]
  Pecwa_3936: fumarate reductase, flavoprotein subunit [K00244; EC 1.3.5.1]
  Pecwa_3937: succinate dehydrogenase and fumarate reductase iron-sulfur protein [K00245; EC 1.3.5.1]
  Pecwa_3938: fumarate reductase subunit

The pathway described above: Two-component system - Pectobacterium parmentieri WPP163
KEGG pathway pwa02020
Class: Environmental Information Processing > Signal transduction
